Taurine and hypotaurine metabolism in Escherichia coli KTE153
Subsystem of AGORA2 Escherichia coli KTE153, a genome-scale metabolic model of Escherichia coli KTE153, version 2.01. It holds 3 reactions and 7 genes.

- L-cysteate(1-) + proton => Carbon dioxide + Taurine in the cytosol. 3-Sulfoalanine Carboxy-Lyase (EC 4.1.1.15, 4.1.1.29), encoded by WP_000978663.1 or WP_001295380.1. Rhea 25224; KEGG R01682; MetaNetX MNXR101032.
- L-arginine + Taurine <=> Ornithine + Taurocyamine in the cytosol. L-arginine:taurine amidinotransferase, encoded by WKA_RS02905 or WKA_RS10515 or WKA_RS22315 or WKA_RS18555.
- Water + Hypotaurine + Nicotinamide adenine dinucleotide <=> proton + Nicotinamide adenine dinucleotide - reduced + Taurine in the cytosol. Hypotaurine:NAD+ Oxidoreductase, encoded by WP_000160795.1. MetaNetX MNXR105333.